Glycerolipid metabolism in Alteromonas australica
Subsystem of KBase model GCF_000730385.1, a genome-scale metabolic model of Alteromonas australica. It holds 3 reactions and 5 genes.
The model file names no subsystems; reactions are grouped by the subsystem or pathway that their identifiers have in BiGG, VMH, KEGG or MetaCyc, so a group may be only a fragment of its pathway.

1. ATP:glycerol 3-phosphotransferase, EC 2.7.1.30
   ATP + Glycerol ⇌ ADP + H+ + Glycerol-3-phosphate  (cytosol)
   Genes: glpK

2. Glycerol:NAD+ oxidoreductase, EC 1.1.1.-, 1.1.1.1, 1.1.1.21
   NAD + Glycerol ⇌ NADH + H+ + D-Glyceraldehyde  (cytosol)
   Genes: EP13_RS08635

3. D-Glyceraldehyde:NAD+ oxidoreductase, EC 1.2.1.3
   H2O + NAD + D-Glyceraldehyde → NADH + 2 H+ + Glycerate  (cytosol)
   Genes: EP13_RS17530 and exaC and EP13_RS02580